A KEGG organism pathway
Organism: Cupriavidus sp. USMAA2-4 (Prokaryotes > Bacteria > Betaproteobacteria > Cupriavidus)
Derived from the reference map by orthology, which does not show that the pathway is active here.

Genes:
BKK79_13475: D-alanine--D-alanine ligase [K01921; EC 6.3.2.4]
BKK79_34140: D-alanine--D-alanine ligase [K01921; EC 6.3.2.4]
BKK79_03265: alanine racemase [K01775; EC 5.1.1.1]
BKK79_24055: alanine racemase [K01775; EC 5.1.1.1]
BKK79_13445: UDP-N-acetylmuramoyl-tripeptide--D-alanyl-D-alanine ligase [K01929; EC 6.3.2.10]
BKK79_13450: phospho-N-acetylmuramoyl-pentapeptide-transferase [K01000; EC 2.7.8.13]
BKK79_13465: undecaprenyldiphospho-muramoylpentapeptide beta-N-acetylglucosaminyltransferase [K02563; EC 2.4.1.227]
BKK79_31105: vancomycin resistance protein [K18346]

This pathway is Vancomycin resistance - Cupriavidus sp. USMAA2-4.
KEGG pathway cuu01502
Class: Human Diseases > Drug resistance: antimicrobial
